Lactobacillus_rhamnosus (ChildrenGutMicrobialGEMs): Pantothenate and CoA biosynthesis
Organism: Lacticaseibacillus rhamnosus
9 reactions.

1. ATP:pantothenate 4'-phosphotransferase (rxn12510), EC 2.7.1.33
   ATP + PAN <=> ADP + 4-phosphopantothenate  (cyrosol)

2. phosphopantothenate-cysteine ligase (rxn09177), EC 6.3.2.5
   CTP + L-Cysteine + 4-phosphopantothenate => PPi + CMP + (R)-4'-Phosphopantothenoyl-L-cysteine  (cyrosol)

3. N-[(R)-4'-Phosphopantothenoyl]-L-cysteine carboxy-lyase (rxn02341), EC 4.1.1.36
   H+ + (R)-4'-Phosphopantothenoyl-L-cysteine => CO2 + Phosphopantetheine  (cyrosol)

4. ATP:pantetheine-4'-phosphate adenylyltransferase (rxn02175), EC 2.7.7.3
   ATP + Phosphopantetheine <=> PPi + Dephospho-CoA  (cyrosol)

5. ATP:dephospho-CoA 3'-phosphotransferase (rxn00100), EC 2.7.1.24
   ATP + Dephospho-CoA => ADP + CoA  (cyrosol)

6. 4 Phosphopantothenate L cysteine ligase (rxn12512), EC 6.3.2.5
   ATP + L-Cysteine + 4-phosphopantothenate => AMP + PPi + (R)-4'-Phosphopantothenoyl-L-cysteine  (cyrosol)

7. CoA:apo-[acyl-carrier-protein] pantetheinephosphotransferase (rxn06023), EC 2.7.8.-
   CoA + apo-ACP <=> ACP + Adenosine 3-5-bisphosphate  (cyrosol)

8. 5,10-Methylenetetrahydrofolate:3-methyl-2-oxobutanoate (rxn00912), EC 2.1.2.11
   H2O + 5-10-Methylenetetrahydrofolate + 3-Methyl-2-oxobutanoate => Tetrahydrofolate + 2-Dehydropantoate  (cyrosol)
   Genes: unknown gene

9. Pantoate NADP 2 oxidoreductase (rxn01790), EC 1.1.1.169
   H+ + NADPH + 2-Dehydropantoate => NADP + Pantoate  (cyrosol)
   Genes: unknown gene